Porphyrin and chlorophyll metabolism in Roseburia inulinivorans
Subsystem of 360807.0 (lanl/friendlyNets), a genome-scale metabolic model of Roseburia inulinivorans. It holds 32 reactions and 16 genes.
The model file names no subsystems; reactions are grouped by the subsystem or pathway that their identifiers have in BiGG, VMH, KEGG or MetaCyc, so a group may be only a fragment of its pathway.

reaction | equation | compartment | EC | gene rule | PMID
L-threonine-O-3-phosphate carboxy-lyase | L-Threonine phosphate + H+ → CO2 + (R)-1-Aminopropan-2-yl phosphate | cytosol | 4.1.1.81 | WP_118583795.1 | -
adenosylcobyric acid:(R)-1-aminopropan-2-yl phosphate ligase | (R)-1-Aminopropan-2-yl phosphate + Adenosylcobyric acid + ATP → Adenosyl cobinamide phosphate + ADP + Phosphate + H+ | cytosol | 6.3.1.10 | WP_118581586.1 | -
Adenosyl cobinamide phosphate guanyltransferase | GTP + Adenosyl cobinamide phosphate → Adenosylcobinamide-GDP + PPi + H+ | cytosol | 2.7.7.62 | WP_007885533.1 | -
Adenosylcobalamin 5'-phosphate synthase | alpha-Ribazole + Adenosylcobinamide-GDP ⇌ Calomide + H+ + GMP | cytosol | 2.7.8.26 | WP_055302510.1 | -
adenosylcobyric acid synthase (glutamine-hydrolysing) | Adenosyl cobyrinate diamide + 4 H2O + 4 ATP + 4 L-Glutamine → 4 ADP + 4 Phosphate + 4 L-Glutamate + 4 H+ + Adenosylcobyric acid | cytosol | 6.3.5.10 | WP_118581574.1 | -
L-Glutamate:tRNA(Glu) ligase (AMP-forming) | tRNA-Glu + ATP + L-Glutamate → L-Glutamyl-tRNA-Glu + PPi + AMP + H+ | cytosol | 6.1.1.17, 6.1.1.24 | WP_118579108.1 or WP_118579108.1 | -
L-glutamate-semialdehyde: NADP+ oxidoreductase(L-glutamyl-tRNA(Glu)-forming) | NADPH + H+ + L-Glutamyl-tRNA-Glu → NADP + L-Glutamate1-semialdehyde + tRNA-Glu | cytosol | 1.2.1.70 | - | -
(S)-4-Amino-5-oxopentanoate 4,5-aminomutase | L-Glutamate1-semialdehyde → 5-Aminolevulinate | cytosol | 5.4.3.8 | - | -
5-aminolevulinate hydro-lyase (adding 5-aminolevulinate and cyclizing; porphobilinogen-forming) | 2 5-Aminolevulinate → 2 H2O + H+ + Porphobilinogen | cytosol | 4.2.1.24 | - | -
porphobilinogen:(4-[2-carboxyethyl]-3-[carboxymethyl]pyrrol-2-yl)methyltransferase (hydrolysing) | 4 Porphobilinogen + H2O → Hydroxymethylbilane + 4 NH3 | cytosol | 2.5.1.61, 4.3.1.8 | - | -
Hydroxymethylbilane hydro-lyase(cyclizing) | Hydroxymethylbilane → UroporphyrinogenIII + H2O | cytosol | 4.2.1.75 | - | -
S-Adenosyl-L-methionine:uroporphyrin-III C-methyltransferase | 2 S-Adenosyl-L-methionine + UroporphyrinogenIII → 2 S-Adenosyl-homocysteine + H+ + Precorrin 2 | cytosol | 2.1.1.107 | - | -
cobalt-precorrin-4 methyltransferase | S-Adenosyl-L-methionine + Cobalt-precorrin 4 ⇌ S-Adenosyl-homocysteine + Cobalt-precorrin 5 + H+ | cytosol | 2.1.1.133 | WP_118583801.1 | -
S-adenosyl-L-methionine:cobalt-precorrin-5B (C1)-methyltransferase | S-Adenosyl-L-methionine + Cobalt-precorrin 5B ⇌ Cobalt-precorrin 6 + S-Adenosyl-homocysteine + H+ | cytosol | 2.1.1.195 | WP_118583799.1 | -
precorrin-3B C17-methyltransferase | Cobalt-precorrin 3 + S-Adenosyl-L-methionine ⇌ S-Adenosyl-homocysteine + Cobalt-precorrin 4 | cytosol | 2.1.1.131 | WP_118583805.1 | -
rxn07588 | Cobalt-precorrin 6B + S-Adenosyl-L-methionine ⇌ S-Adenosyl-homocysteine + H+ + Cobalt-precorrin 7 | cytosol | 2.1.1.-, 2.1.1.132 | WP_118583807.1 | -
S-adenosyl-L-methionine:cobalt-precorrin-7 C5-methyltransferase | S-Adenosyl-L-methionine + Cobalt-precorrin 7 ⇌ S-Adenosyl-homocysteine + H+ + Cobalt-precorrin 8 | cytosol | 2.1.1.289 | WP_118583807.1 | -
precorrin-8X methylmutase | Cobalt-precorrin 8 + 2 H+ ⇌ Cobyrinate | cytosol | 5.4.1.2, 5.4.99.60 | WP_118583797.1 | -
cobyrinate:L-glutamine amido-ligase (ADP-forming) | 2 H2O + 2 ATP + 2 L-Glutamine + Cobyrinate → Cob(II)yrinate diamide + 2 ADP + 2 Phosphate + 2 L-Glutamate + 2 H+ | cytosol | 6.3.5.11 | WP_118583809.1 | -
S-adenosyl-L-methionine:precorrin-7 C15-methyltransferase (C-12-decarboxylating) | Cobalt-precorrin 7 + S-Adenosyl-L-methionine → CO2 + S-Adenosyl-homocysteine + Cobalt-precorrin 8 | cytosol | 2.1.1.196 | WP_118583807.1 | -
precorrin-6A reductase | NADPH + H+ + Cobalt-precorrin 6 ⇌ NADP + Cobalt-precorrin 6B | cytosol | 1.3.1.54 | WP_118583807.1 | -
cobalt-precorrin 5A acylhydrolase | H2O + Cobalt-precorrin 5 ⇌ Cobalt-precorrin 5B + Acetaldehyde | cytosol | 3.7.1.12 | WP_118583803.1 | -
S-Adenosyl-L-methionine:uroporphyrin-III C-methyltransferase | Precorrin 2 + NAD → NADH + 2 H+ + Sirohydrochlorin | cytosol | 1.3.1.76 | - | -
sirohydrochlorin cobalt-lyase | Co2+ + Sirohydrochlorin ⇌ Cobalt-precorrin 2 + 2 H+ | cytosol | 4.99.1.3 | WP_118583811.1 | -
S-Adenosyl-L-methionine:uroporphyrin-III C-methyltransferase | Sirohydrochlorin + Fe2+ → 2 H+ + Siroheme | cytosol | 4.99.1.4 | - | -
adenosylcobyric acid:(R)-1-aminopropan-2-ol ligase (ADP-forming) | 1-Aminopropan-2-ol + ATP + Adenosylcobyric acid → ADP + Phosphate + H+ + Adenosyl cobinamide | cytosol | 6.3.1.10 | WP_118581586.1 | -
Adenosyl cobinamide kinase | Adenosyl cobinamide + ATP → ADP + H+ + Adenosyl cobinamide phosphate | cytosol | 2.7.1.156 | WP_007885533.1 | -
rxn04413 | GTP + Adenosyl cobinamide → GDP + H+ + Adenosyl cobinamide phosphate | cytosol | 2.7.1.156 | WP_007885533.1 | -
Nicotinate-nucleotide:dimethylbenzimidazole phospho-D-ribosyltransferase | Dimethylbenzimidazole + Nicotinate ribonucleotide ⇌ H+ + Niacin + alpha-Ribazole 5'-phosphate | cytosol | 2.4.2.21 | WP_118581577.1 | -
alpha-ribazole 5-phosphate phosphatase | alpha-Ribazole 5'-phosphate + H2O → alpha-Ribazole + Phosphate | cytosol | 3.1.3.73 | WP_044928999.1 | -
ATP:cobinamide Cobeta-adenosyltransferase | ATP + H+ + Cobinamide → Triphosphate + Adenosyl cobinamide | cytosol | 2.5.1.17 | - | -
7(1)-hydroxychlorophyll-a:NAD+ oxidoreductase | NAD + 7(1)-Hydroxychlorophyll a → NADH + H+ + Chlorophyll b | cytosol | 1.1.1.294 | - | -

Genes: WP_118583801.1, WP_118581586.1, WP_118579108.1, WP_118583795.1, WP_007885533.1, WP_118581574.1, WP_118583797.1, WP_118583803.1, WP_118583811.1, WP_118583799.1, WP_044928999.1, WP_055302510.1, WP_118583809.1, WP_118581577.1, WP_118583805.1, WP_118583807.1